Path2Models BMID000000140585: Butirosin and neomycin biosynthesis
Organism: Francisella tularensis subsp. tularensis (strain WY96-3418)
1 reaction and 3 genes.
The model assigns no subsystems; reactions are grouped by the KEGG pathway of their KEGG reaction, so a group may be only a fragment of its pathway. Arrows are two-way because the pipeline did not curate directions.

1. ATP:D-glucose 6-phosphotransferase (MNXR2720_i), EC 2.7.1.1, 2.7.1.2
   H(+) + beta-D-glucose 6-phosphate(2-) + ADP <-> ATP + D-glucopyranose  (intracellular)
   Genes: FTW_0752 or FTW_0827 or FTW_2105